1234380.3 (emmamglass/PATHGENN): Galactose metabolism
Organism: Cutibacterium acnes C1
11 reactions and 25 genes.
The model file names no subsystems; reactions are grouped by the subsystem or pathway that their identifiers have in BiGG, VMH, KEGG or MetaCyc, so a group may be only a fragment of its pathway.
Identifiers like pacc:PAC1_00105 are KEGG genes, often of other species, which seem to stand in for this genome's matching genes.

reaction | equation | compartment | EC | gene rule | PMID
rxn06934_c: Protein-N(pai)-phosphohistidine:sugar N(pai)-phosphotransferase | Dulcose + Protein N-pros-phosphohistidine ⇌ Galactitol 1-phosphate + Protein histidine | cytosol | 2.7.1.69 | pacc:PAC1_00105 or pax:TIA2EST36_01775 or pac:PPA0365 or pac:PPA0366 or pacc:PAC1_00110 or pak:HMPREF0675_3023 | -
rxn15459_c: Protein-N(pai)-phosphohistidine:sugar N(pai)-phosphotransferase | beta-Lactose + Protein N-pros-phosphohistidine ⇌ Lactose-6-phosphate + Protein histidine | cytosol | 2.7.1.69 | lra:LRHK_640 or avs:AWM76_08810 | -
rxn34770_c: ATP:D-galactose 1-phosphotransferase | Galactose + ATP ⇌ D-Galactose 1-phosphate + ADP + H+ | cytosol | 2.7.1.6 | pacc:PAC1_11665 or pac:PPA2192 | -
rxn00701_c: UDPglucose:alpha-D-galactose-1-phosphate uridylyltransferase | UDP-glucose + D-Galactose 1-phosphate ⇌ UDP-galactose + Glucose-1-phosphate | cytosol | 2.7.7.12 | pcay:FRD00_02935 or lpil:LIP_2987 | -
rxn38829_c: 4-epimerase | UDP-glucose ⇌ UDP-galactose | cytosol | 5.1.3.2 | kfl:Kfla_2495 or pac:PPA0069 | -
rxn33488_c: Sucrose Alpha-Glucohydrolase | Sucrose + H2O ⇌ D-Fructose + ALPHA-D-GLUCOSE | cytosol | 3.2.1.10, 3.2.1.20, 3.2.1.26 | sna:Snas_3307 or pac:PPA1630 or pacc:PAC1_11915 or pak:HMPREF0675_4668 or pac:PPA2332 | -
rxn35560_c: Lactose galactohydrolase | H2O + beta-Lactose ⇌ beta D-Galactose + ALPHA-D-GLUCOSE | cytosol | 3.2.1.108 | ttm:Tthe_1930 or pacc:PAC1_08745 or alus:STSP2_02529 | -
rxn32803_c: CTP:D-Tagatose 6-phosphate 1-phosphotransferase | D-Tagatose 6-phosphate + CTP ⇌ D-Tagatose 1,6-biphosphate + H+ + CDP | cytosol | 2.7.1.11 | pak:HMPREF0675_5342 or pacc:PAC1_00775 | -
rxn32571_c: ITP:D-Tagatose 6-phosphate 1-phosphotransferase | ITP + D-Tagatose 6-phosphate ⇌ H+ + IDP + D-Tagatose 1,6-biphosphate | cytosol | 2.7.1.11 | pak:HMPREF0675_5342 or pacc:PAC1_00775 | -
rxn32492_c: UTP:D-Tagatose 6-phosphate 1-phosphotransferase | UTP + D-Tagatose 6-phosphate ⇌ UDP + H+ + D-Tagatose 1,6-biphosphate | cytosol | 2.7.1.11 | pak:HMPREF0675_5342 or pacc:PAC1_00775 | -
rxn33087_c: ATP:D-tagatose-6-phosphate 1-phosphotransferase | ATP + D-Tagatose 6-phosphate ⇌ ADP + H+ + D-Tagatose 1,6-biphosphate | cytosol | 2.7.1.11, 2.7.1.144, 2.7.1.56 | pak:HMPREF0675_5342 or pacc:PAC1_00775 or pcn:TIB1ST10_00465 | -